# ABC transporters - Amycolatopsis sp. TNS106
KEGG pathway amys02010
Organism: Amycolatopsis sp. TNS106 (Prokaryotes > Bacteria > Actinomycetota > Amycolatopsis)
Derived from the reference map by orthology, which does not show that the pathway is active here.
Only part of this genome's gene assignments is listed here.
Class: Environmental Information Processing > Membrane transport

The ATP-binding cassette (ABC) transporters form one of the largest known protein families, and are widespread in bacteria, archaea, and eukaryotes. They couple ATP hydrolysis to active transport of a wide variety of substrates such as ions, sugars, lipids, sterols, peptides, proteins, and drugs. The structure of a prokaryotic ABC transporter usually consists of three components; typically two integral membrane proteins each having six transmembrane segments, two peripheral proteins that bind and hydrolyze ATP, and a periplasmic (or lipoprotein) substrate-binding protein. Many of the genes for the three components form operons as in fact observed in many bacterial and archaeal genomes. On the other hand, in a typical eukaryotic ABC transporter, the membrane spanning protein and the ATP-binding protein are fused, forming a multi-domain protein with the membrane-spanning domain (MSD) and the nucleotide-binding domain (NBD).

Interactions and regulation (reference wiring, genes placed by orthology)
- Key: -> activation, -| inhibition, => induced expression, =| repressed expression, --- binding, -+- dissociation, ..> indirect effect, -/- lost interaction, ... state change.
- Orthophosphate is linked to the complex of CVV72_30845 [pstB] + pstA + pstC (relation type not given)
- Oleandomycin is linked to CVV72_32075 [oleC5] (relation type not given)
- Molybdate is linked to modA (relation type not given)
- 2-Aminoethylphosphonate is linked to CVV72_16390 [phnU] (relation type not given)
- Betaine/Choline/L-Proline is linked to CVV72_26620 [opuC]/CVV72_28505 [opuC] (relation type not given)
- L-Valine/L-Leucine/L-Isoleucine is linked to CVV72_02240 [livM] (relation type not given)
- Sucrose/Maltose/alpha,alpha-Trehalose is linked to CVV72_02620 [aglE] (relation type not given)
- Oligopeptide is linked to CVV72_20070 [oppA] (relation type not given)
- alpha,alpha-Trehalose/Maltose is linked to CVV72_23585 [thuG] (relation type not given)
- Glutathione is linked to CVV72_35425 [gsiB] (relation type not given)
- Cellobiose is linked to the complex of CVV72_02090 [cebF] + CVV72_02110 [cebE] (relation type not given)
- Phospholipid is linked to the complex of CVV72_25695 [mlaF] + CVV72_04270 [mlaD]/CVV72_04285 [mlaD]/CVV72_27045 [mlaD] (relation type not given)
- Manganese is linked to CVV72_22155 [mntA] (relation type not given)
- Coelichelin/Fe-enterobactin is linked to the complex of CVV72_20950 [fagD] + CVV72_29795 [fepD] (relation type not given)
- Fe(III)hydroxamate is linked to fecE (relation type not given)
- Adenosine/Inosine/Uridine is linked to the complex of CVV72_15670 [bmpA] + CVV72_11250 [nupB]/CVV72_24590 [nupB] (relation type not given)
- D-Galactofuranose is linked to the complex of CVV72_07225 [ytfQ] + CVV72_07235 [ytfT] (relation type not given)

Genes
- CVV72_02240: branched-chain amino acid ABC transporter permease [K01998]
- modA (CVV72_33205): molybdate transport system substrate-binding protein [K02020]
- CVV72_30845: phosphate ABC transporter ATP-binding protein [K02036; EC 7.3.2.1]
- pstC (CVV72_20115): phosphate transport system permease protein [K02037]
- pstC (CVV72_30835): phosphate transport system permease protein [K02037]
- pstA (CVV72_20120): phosphate transport system permease protein [K02038]
- pstA (CVV72_30840): phosphate transport system permease protein [K02038]
- CVV72_25695: ABC transporter ATP-binding protein [K02065]
- CVV72_04270: MCE family protein [K02067]
- CVV72_04285: ABC transporter substrate-binding protein [K02067]
- CVV72_27045: ABC transporter substrate-binding protein [K02067]
- CVV72_26620: glycine/betaine ABC transporter substrate-binding protein [K05845]
- CVV72_28505: glycine/betaine ABC transporter substrate-binding protein [K05845]
- CVV72_15670: BMP family ABC transporter substrate-binding protein [K07335]
- ftsE (CVV72_22675): cell division transport system ATP-binding protein [K09812]
- CVV72_02620: ABC transporter substrate-binding protein [K10232]
- CVV72_23585: sugar ABC transporter permease [K10238]
- CVV72_02110: sugar ABC transporter substrate-binding protein [K10240]
- CVV72_02090: ABC transporter permease [K10241]
- CVV72_06725: ABC transporter ATP-binding protein [K10548; EC 7.5.2.-]
- fecE (CVV72_22165): ferric hydroxamate transport system ATP-binding protein [K10829; EC 7.2.2.16]
- CVV72_16390: 2-aminoethylphosphonate ABC transporter permease subunit [K11083]
- CVV72_22155: ABC transporter [K11603; EC 7.2.2.5]
- CVV72_35425: peptide ABC transporter substrate-binding protein [K13889]
- CVV72_20070: peptide ABC transporter substrate-binding protein [K15580]
- cydC (CVV72_23760): ATP-binding cassette, subfamily C, bacterial CydC [K16012]
- cydD (CVV72_23755): ATP-binding cassette, subfamily C, bacterial CydD [K16013]
- CVV72_32075: ABC transporter [K18233]
- CVV72_06260: multidrug ABC transporter ATP-binding protein [K18887]
- CVV72_29795: iron ABC transporter permease [K23186]
- CVV72_07225: LacI family transcriptional regulator [K23508]
- CVV72_07235: ATPase [K23509]
- CVV72_11250: hypothetical protein [K23535]
- CVV72_24590: sugar ABC transporter permease [K23535]
- CVV72_20950: iron ABC transporter substrate-binding protein [K25286]
